One subsystem of AGORA2 Enterococcus faecium Aus0004, a genome-scale metabolic model of Enterococcus faecium Aus0004, version 2.01: 20 reactions and 26 genes.

- cellobiose + H2O → 2 D-glucose in the cytosol. 1,4-beta-D-Glucan glucohydrolase (EC 3.2.1.21), encoded by EFAU004_RS03030 or EFAU004_RS11490 or EFAU004_RS06205 or WP_002296776.1 or WP_002287583.1 or EFAU004_RS01605 or EFAU004_RS02850. MetaNetX MNXR6106.
- 5 H2O + starch, structure 1 (1,6-{7[1,4-Glc], 4[1,4-Glc]}) ⇌ 1,4-alpha-D-glucan + 5 D-glucose in the cytosol. Dextrin 6-alpha-D-glucanohydrolase, encoded by E6A31_RS11965 [WP_002286026.1].
- 2 D-Glucose 1-phosphate + H+ ⇌ Alpha-D-Glucose 1,6-bisphosphate + D-glucose in the cytosol. D Glucose 1 phosphate D glucose 1 phosphate 6 phosphotransferase, encoded by WP_002297157.1 or WP_002288240.1. MetaNetX MNXR93696.
- H2O + alpha-Methyl-D-glucoside ⇌ D-glucose + methanol in the cytosol. beta-glucosidase (methyl-alpha-D-glucoside) (EC 3.2.1.21), encoded by EFAU004_RS06205 or EFAU004_RS03030 or EFAU004_RS11490 or EFAU004_RS02850 or WP_002287583.1 or EFAU004_RS01605 or WP_002296776.1. MetaNetX MNXR94312.
- H2O + beta-Methylglucoside ⇌ D-glucose + methanol in the cytosol. beta-glucosidase (EC 3.2.1.21), encoded by EFAU004_RS06205 or EFAU004_RS03030 or EFAU004_RS11490 or WP_002296776.1 or WP_002287583.1 or EFAU004_RS02850 or EFAU004_RS01605. MetaNetX MNXR94313.
- Maltose + phosphate ⇌ beta D-Glucose 1-phosphate + D-glucose in the cytosol. Maltose phosphorylase (EC 2.4.1.8), encoded by (EFAU004_RS02020 or EFAU004_RS14155 or E6A31_RS01735 [WP_002286373.1]) and (EFAU004_RS14155 or EFAU004_RS02020). MetaNetX MNXR93724.
- phosphate + Trehalose ⇌ beta D-Glucose 1-phosphate + D-glucose in the cytosol. alpha,alpha-Trehalose:orthophosphate beta-D-glucosyltransferase (EC 2.4.1.64), encoded by (EFAU004_RS02020 or EFAU004_RS14155 or E6A31_RS01735 [WP_002286373.1]) and (EFAU004_RS02020 or EFAU004_RS14155). MetaNetX MNXR93767.
- 2 Sucrose ⇌ 1F-beta-D-Fructosylsucrose + D-glucose in the cytosol. Sucrose:sucrose 1F-beta-D-fructosyltransferase, encoded by EFAU004_RS11820 or E6A31_RS10735 [WP_002287304.1].
- Dextrin + 5 H2O → 6 D-glucose in the cytosol. Maltodextrin glucosidase (dextrin) (EC 3.2.1.20), encoded by E6A31_RS06595 [WP_002303818.1]. MetaNetX MNXR94314.
- 3-Phospho-D-glyceroyl phosphate + D-Glucose 1-phosphate → 3-Phospho-D-glycerate + Alpha-D-Glucose 1,6-bisphosphate in the cytosol. 3 phospho D glyceroyl phosphate alpha D glucose 1 phosphate 6 phosphotransferase, encoded by pfkA [WP_002304759.1] or EFAU004_RS06505.
- H2O + Isomaltose, Brachiose → 2 D-glucose in the cytosol. Isomaltose 6-alpha-D-glucanohydrolase (EC 3.2.1.10), encoded by E6A31_RS06595 [WP_002303818.1]. MetaNetX MNXR93734.
- H2O + Maltose 6-phosphate → D-Glucose 6-phosphate + D-glucose in the cytosol. maltose-6-phosphate hydrolase (EC 3.2.1.122), encoded by WP_002303716.1 or EFAU004_RS06360. MetaNetX MNXR93691.
- H2O + maltoheptaose → D-glucose + Maltohexaose in the cytosol. Maltodextrin glucosidase (maltoheptaose) (EC 3.2.1.1), encoded by E6A31_RS06595 [WP_002303818.1]. MetaNetX MNXR94230.
- H2O + Maltohexaose → D-glucose + maltopentaose in the cytosol. Maltodextrin glucosidase (maltohexaose) (EC 3.2.1.1), encoded by E6A31_RS06595 [WP_002303818.1]. MetaNetX MNXR94229.
- H2O + maltopentaose → D-glucose + Maltotetraose in the cytosol. Maltodextrin glucosidase (maltopentaose) (EC 3.2.1.1), encoded by E6A31_RS06595 [WP_002303818.1]. MetaNetX MNXR93798.
- H2O + Maltotetraose → D-glucose + maltotriose in the cytosol. Maltodextrin glucosidase (maltotetraose) (EC 3.2.1.1), encoded by E6A31_RS06595 [WP_002303818.1]. MetaNetX MNXR94228.
- H2O + maltotriose → D-glucose + Maltose in the cytosol. Maltodextrin Glucosidase (Maltotriose) (EC 3.2.1.20), encoded by E6A31_RS06595 [WP_002303818.1]. MetaNetX MNXR101619.
- H2O + Maltose → 2 D-glucose in the cytosol. Alpha-Glucosidase (EC 3.2.1.20), encoded by E6A31_RS06595 [WP_002303818.1] or EFAU004_RS04535 or (EFAU004_RS12810 or E6A31_RS12080 [WP_002285985.1]). KEGG R00028; MetaNetX MNXR101350.
- Acetyl-CoA + Maltose ⇌ Acetyl-maltose + CoA in the cytosol. maltose O-acetyltransferase (EC 2.3.1.79), encoded by E6A31_RS00820 [WP_002294234.1] or EFAU004_RS00960. MetaNetX MNXR3392.
- H2O + alpha,alpha-Trehalose 6-phosphate → D-Glucose 6-phosphate + D-glucose in the cytosol. trehalose-6-phosphate hydrolase (EC 3.2.1.93), encoded by EFAU004_RS02210. MetaNetX MNXR93690.

Subsystem: Starch and sucrose metabolism